A KEGG organism pathway
Organism: Gossypium hirsutum (upland cotton) (Eukaryotes > Plants > Eudicots > Mallow family) (part 2 of 16)
Genes are placed on KEGG's reference pathway by orthology. The organism may not use every step.

Reaction sequence 4 (genes listed for only part of it):
Step 9: OPC6-CoA <=> trans-2-Enoyl-OPC6-CoA. OPC6-CoA + FAD <=> trans-2-Enoyl-OPC6-CoA + FADH2 (R07892, EC 1.3.3.6). Catalysed by acyl-CoA oxidase: 107886061, 107890640, 107890952, 107893796, 107896523, 107897986, 107908239, 107912210, 107913657, 107924286, 107933091, 107938469, 107938470, 107943912, 107946128, 107946185, 121202788.
Step 10: trans-2-Enoyl-OPC6-CoA => 3-Oxo-OPC6-CoA. 3-Hydroxy-OPC6-CoA <=> trans-2-Enoyl-OPC6-CoA + H2O (R07893, EC 4.2.1.17). Catalysed by enoyl-CoA hydratase/3-hydroxyacyl-CoA dehydrogenase: 107891859, 107896697, 107901248, 107916181, 107930826, 107932835, 107932954, 107939487, 121206665, 121230435. Alternatively: 3-Hydroxy-OPC6-CoA + NAD+ <=> 3-Oxo-OPC6-CoA + NADH + H+ (R07894, EC 1.1.1.211, 1.1.1.35). Catalysed by enoyl-CoA hydratase/3-hydroxyacyl-CoA dehydrogenase: 107891859, 107896697, 107901248, 107916181, 107930826, 107932835, 107932954, 107939487, 121206665, 121230435.
Step 11: 3-Oxo-OPC6-CoA <=> OPC4-CoA. OPC4-CoA + Acetyl-CoA <=> CoA + 3-Oxo-OPC6-CoA (R07895, EC 2.3.1.16). Catalysed by acetyl-CoA acyltransferase 1: 107897747, 107912592, 107915059, 107924670, 107954919, 107955230.
Step 12: OPC4-CoA <=> trans-2-Enoyl-OPC4-CoA. OPC4-CoA + FAD <=> trans-2-Enoyl-OPC4-CoA + FADH2 (R07896, EC 1.3.3.6). Catalysed by acyl-CoA oxidase: 107886061, 107890640, 107890952, 107893796, 107896523, 107897986, 107908239, 107912210, 107913657, 107924286, 107933091, 107938469, 107938470, 107943912, 107946128, 107946185, 121202788.
Step 13: trans-2-Enoyl-OPC4-CoA => 3-Oxo-OPC4-CoA. 3-Hydroxy-OPC4-CoA <=> trans-2-Enoyl-OPC4-CoA + H2O (R07897, EC 4.2.1.17). Catalysed by enoyl-CoA hydratase/3-hydroxyacyl-CoA dehydrogenase: 107891859, 107896697, 107901248, 107916181, 107930826, 107932835, 107932954, 107939487, 121206665, 121230435. Alternatively: 3-Hydroxy-OPC4-CoA + NAD+ <=> 3-Oxo-OPC4-CoA + NADH + H+ (R07898, EC 1.1.1.211, 1.1.1.35). Catalysed by enoyl-CoA hydratase/3-hydroxyacyl-CoA dehydrogenase: 107891859, 107896697, 107901248, 107916181, 107930826, 107932835, 107932954, 107939487, 121206665, 121230435.
Step 14: 3-Oxo-OPC4-CoA <=> (+)-7-Isojasmonic acid CoA. (+)-7-Isojasmonic acid CoA + Acetyl-CoA <=> CoA + 3-Oxo-OPC4-CoA (R07899, EC 2.3.1.16). Catalysed by acetyl-CoA acyltransferase 1: 107897747, 107912592, 107915059, 107924670, 107954919, 107955230.
Step 15: (+)-7-Isojasmonic acid CoA <=> (+)-7-Isojasmonic acid. Reaction R07902. No gene is listed for this step.

Reaction sequence 5:
Step 1: Dolichyl phosphate <=> N-Acetyl-D-glucosaminyldiphosphodolichol. UDP-N-acetyl-alpha-D-glucosamine + Dolichyl phosphate <=> UMP + N-Acetyl-D-glucosaminyldiphosphodolichol (R05969, EC 2.7.8.15). Catalysed by UDP-N-acetylglucosamine--dolichyl-phosphate N-acetylglucosaminephosphotransferase: 107889428, 107891344.
Step 2: N-Acetyl-D-glucosaminyldiphosphodolichol <=> N,N'-Chitobiosyldiphosphodolichol. UDP-N-acetyl-D-glucosamine + N-Acetyl-D-glucosaminyldiphosphodolichol <=> UDP + N,N'-Chitobiosyldiphosphodolichol (R05970, EC 2.4.1.141). Catalysed by beta-1,4-N-acetylglucosaminyltransferase: 107894487, 107899121; beta-1,4-N-acetylglucosaminyltransferase: 107891740, 107913772, 107935879, 107946124.
Step 3: N,N'-Chitobiosyldiphosphodolichol <=> (GlcNAc)2 (Man)1 (PP-Dol)1. GDP-D-mannose + N,N'-Chitobiosyldiphosphodolichol <=> GDP + G00003 (R05972, EC 2.4.1.142). Catalysed by beta-1,4-mannosyltransferase: 107900527, 107900580, 121209919.
Step 4: (GlcNAc)2 (Man)1 (PP-Dol)1 <=> (GlcNAc)2 (Man)2 (PP-Dol)1. GDP-D-mannose + G00003 <=> GDP + G00004 (R05973, EC 2.4.1.132). Catalysed by alpha-1,3/alpha-1,6-mannosyltransferase: 107917782, 107944455.
Step 5: (GlcNAc)2 (Man)2 (PP-Dol)1 <=> (GlcNAc)2 (Man)3 (PP-Dol)1. GDP-D-mannose + G00004 <=> GDP + G00005 (R06238, EC 2.4.1.257). Catalysed by alpha-1,3/alpha-1,6-mannosyltransferase: 107917782, 107944455.
Step 6: (GlcNAc)2 (Man)3 (PP-Dol)1 <=> (GlcNAc)2 (Man)4 (PP-Dol)1. G00005 + GDP-D-mannose <=> G10526 + GDP (R06127, EC 2.4.1.131). Catalysed by alpha-1,2-mannosyltransferase: 107920683, 107920703.
Step 7: (GlcNAc)2 (Man)4 (PP-Dol)1 <=> (GlcNAc)2 (Man)5 (PP-Dol)1. G10526 + GDP-D-mannose <=> G00006 + GDP (R06128, EC 2.4.1.131). Catalysed by alpha-1,2-mannosyltransferase: 107920683, 107920703.
Step 8: (GlcNAc)2 (Man)5 (PP-Dol)1 <=> (GlcNAc)2 (Man)6 (PP-Dol)1. Dolichyl phosphate D-mannose + G00006 <=> Dolichyl phosphate + G10595 (R06258, EC 2.4.1.258). Catalysed by alpha-1,3-mannosyltransferase: 107929848, 107940990.
Step 9: (GlcNAc)2 (Man)6 (PP-Dol)1 <=> (GlcNAc)2 (Man)7 (PP-Dol)1. Dolichyl phosphate D-mannose + G10595 <=> Dolichyl phosphate + G10596 (R06259, EC 2.4.1.259). Catalysed by alpha-1,2-mannosyltransferase: 107895232, 107920109.
Step 10: (GlcNAc)2 (Man)7 (PP-Dol)1 <=> (GlcNAc)2 (Man)8 (PP-Dol)1. Dolichyl phosphate D-mannose + G10596 <=> Dolichyl phosphate + G10597 (R06260, EC 2.4.1.260). Catalysed by alpha-1,6-mannosyltransferase: 107900803, 107929688.
Step 11: (GlcNAc)2 (Man)8 (PP-Dol)1 <=> (GlcNAc)2 (Man)9 (PP-Dol)1. Dolichyl phosphate D-mannose + G10597 <=> Dolichyl phosphate + G00007 (R06261, EC 2.4.1.261). Catalysed by alpha-1,2-mannosyltransferase: 107895232, 107920109.
Step 12: From the substrate of step 1: Dolichyl phosphate <=> Dolichyl beta-D-glucosyl phosphate. UDP-glucose + Dolichyl phosphate <=> UDP + Dolichyl beta-D-glucosyl phosphate (R01005, EC 2.4.1.117). Catalysed by dolichyl-phosphate beta-glucosyltransferase: 107897303, 107900980, 107904125, 107918021, 107934363, 107943257.
Step 13: Dolichyl beta-D-glucosyl phosphate + (GlcNAc)2 (Man)9 (PP-Dol)1 <=> (Glc)1 (GlcNAc)2 (Man)9 (PP-Dol)1. Dolichyl D-glucosyl phosphate + G00007 <=> Dolichyl phosphate + G10598 (R06262, EC 2.4.1.267). Catalysed by alpha-1,3-glucosyltransferase: 107890550, 107957185.
Step 14: (Glc)1 (GlcNAc)2 (Man)9 (PP-Dol)1 <=> (Glc)2 (GlcNAc)2 (Man)9 (PP-Dol)1. Dolichyl D-glucosyl phosphate + G10598 <=> Dolichyl phosphate + G10599 (R06263, EC 2.4.1.265). Catalysed by alpha-1,3-glucosyltransferase: 107950626, 107951918.
Step 15: (Glc)2 (GlcNAc)2 (Man)9 (PP-Dol)1 <=> (Glc)3 (GlcNAc)2 (Man)9 (PP-Dol)1. Dolichyl D-glucosyl phosphate + G10599 <=> Dolichyl phosphate + G00008 (R06264, EC 2.4.1.256). Catalysed by alpha-1,2-glucosyltransferase: 107889692, 107891052.

Reaction sequence 6:
Step 1: CO2 + D-Ribulose 1,5-bisphosphate <=> 3-Phospho-D-glycerate. D-Ribulose 1,5-bisphosphate + CO2 + H2O <=> 2 3-Phospho-D-glycerate (R00024, EC 4.1.1.39). Catalysed by ribulose-bisphosphate carboxylase large chain: 121226665, 121231910, rbcL (3989157); ribulose-bisphosphate carboxylase small chain: 107912727, 107912728, 107916703, 107916926, 107927040, 107952825, 107954794, 107963813.
Step 2: 3-Phospho-D-glycerate <=> 3-Phospho-D-glyceroyl phosphate. ATP + 3-Phospho-D-glycerate <=> ADP + 3-Phospho-D-glyceroyl phosphate (R01512, EC 2.7.2.3). Catalysed by phosphoglycerate kinase: 107889582, 107891144, 107917863, 107917864, 107922096, 107922181.
Step 3: 3-Phospho-D-glyceroyl phosphate <=> D-Glyceraldehyde 3-phosphate. D-Glyceraldehyde 3-phosphate + Orthophosphate + NAD+ <=> 3-Phospho-D-glyceroyl phosphate + NADH + H+ (R01061, EC 1.2.1.12). Catalysed by glyceraldehyde 3-phosphate dehydrogenase (phosphorylating): 107886513, 107886514, 107888701, 107892188, 107895144, 107897036, 107899696, 107909816, 107911757, 107912091, 107924026, 107924606, 107926568, 107926571, 107957019, 107962236, 121209400, 121229134. Alternatively: D-Glyceraldehyde 3-phosphate + Orthophosphate + NADP+ <=> 3-Phospho-D-glyceroyl phosphate + NADPH + H+ (R01063, EC 1.2.1.13). Catalysed by glyceraldehyde-3-phosphate dehydrogenase (NADP+) (phosphorylating): 107897324, 107905717, 107905755, 107914182, 107917007, 107922459, 107934914, 107935841.
Step 4: D-Glyceraldehyde 3-phosphate <=> Glycerone phosphate (R01015, EC 5.3.1.1). Catalysed by triosephosphate isomerase (TIM): 107886002, 107898584, 107906555, 107916706, 107922568, 107932466, 107934418, 107949084, 107950159, 107953108, 107959115, 121207784.
Step 5: D-Glyceraldehyde 3-phosphate + Glycerone phosphate <=> D-Fructose 1,6-bisphosphate. D-Fructose 1,6-bisphosphate <=> Glycerone phosphate + D-Glyceraldehyde 3-phosphate (R01068, EC 4.1.2.13). Catalysed by fructose-bisphosphate aldolase, class I: 107895164, 107899428, 107903807, 107905363, 107913527, 107913529, 107918770, 107919978, 107919979, 107926947, 107928128, 107945811, 107948544, 107959985, 121216173, 121228124.
Step 6: D-Fructose 1,6-bisphosphate <=> D-Fructose 6-phosphate. D-Fructose 1,6-bisphosphate + H2O <=> D-Fructose 6-phosphate + Orthophosphate (R00762, EC 3.1.3.11). Catalysed by fructose-1,6-bisphosphatase I: 107898531, 107899022, 107910443, 107924622, 107928931, 107932175, 107941694, 107947382, 107948854, 121213706, 121214610, 121223586.
Step 7: D-Fructose 6-phosphate + D-Glyceraldehyde 3-phosphate <=> D-Erythrose 4-phosphate + D-Xylulose 5-phosphate (R01067, EC 2.2.1.1). Catalysed by transketolase: 107899903, 107911586, 107941756, 107945612, 107952895, 107954570, 121210881.
Step 8: D-Erythrose 4-phosphate + Glycerone phosphate <=> Sedoheptulose 1,7-bisphosphate. Sedoheptulose 1,7-bisphosphate <=> Glycerone phosphate + D-Erythrose 4-phosphate (R01829, EC 4.1.2.13). Catalysed by fructose-bisphosphate aldolase, class I: 107895164, 107899428, 107903807, 107905363, 107913527, 107913529, 107918770, 107919978, 107919979, 107926947, 107928128, 107945811, 107948544, 107959985, 121216173, 121228124.
Step 9: From the product of step 7: D-Erythrose 4-phosphate + D-Fructose 6-phosphate <=> Sedoheptulose 7-phosphate + D-Glyceraldehyde 3-phosphate. Sedoheptulose 7-phosphate + D-Glyceraldehyde 3-phosphate <=> D-Erythrose 4-phosphate + D-Fructose 6-phosphate (R08575, EC 2.2.1.2). Catalysed by transaldolase: 107890651, 107896514, 107898983, 107920503, 107943944, 121215926.
Step 10: From the product of step 8: Sedoheptulose 1,7-bisphosphate <=> Sedoheptulose 7-phosphate. Sedoheptulose 1,7-bisphosphate + H2O <=> Sedoheptulose 7-phosphate + Orthophosphate (R01845, EC 3.1.3.37). Catalysed by sedoheptulose-bisphosphatase: 107935414, 107951495.
Step 11: Sedoheptulose 7-phosphate + D-Glyceraldehyde 3-phosphate <=> D-Ribose 5-phosphate + D-Xylulose 5-phosphate (R01641, EC 2.2.1.1). Catalysed by transketolase: 107899903, 107911586, 107941756, 107945612, 107952895, 107954570, 121210881.
Step 12: D-Ribose 5-phosphate <=> D-Ribulose 5-phosphate (R01056, EC 5.3.1.6). Catalysed by ribose 5-phosphate isomerase A: 107886437, 107888985, 107894773, 107898141, 107902045, 107910027, 107916555, 107920983, 107926830, 107929815, 107934514, 107946276.
Step 13: From the product of step 11: D-Xylulose 5-phosphate <=> D-Ribulose 5-phosphate. D-Ribulose 5-phosphate <=> D-Xylulose 5-phosphate (R01529, EC 5.1.3.1). Catalysed by ribulose-phosphate 3-epimerase: 107895534, 107917647, 107926357, 107926380, 107926703, 107951272, 107953525, 121211034.
Step 14: D-Ribulose 5-phosphate <=> D-Ribulose 1,5-bisphosphate. ATP + D-Ribulose 5-phosphate <=> ADP + D-Ribulose 1,5-bisphosphate (R01523, EC 2.7.1.19). Catalysed by phosphoribulokinase: 107938584, 107941387, 107946652, 107946792.

Reaction sequence 7 (genes listed for only part of it):
Step 1: L-Phenylalanine <=> trans-Cinnamate. L-Phenylalanine <=> trans-Cinnamate + Ammonia (R00697, EC 4.3.1.24). Catalysed by phenylalanine ammonia-lyase: 107891138, 107897711, 107898808, 107899351, 107901087, 107905303, 107915817, 107937172, 107944640, 107947805, 107948312, 121203612, 121206206.
Step 2: trans-Cinnamate <=> 4-Coumarate. trans-Cinnamate + [Reduced NADPH---hemoprotein reductase] + Oxygen <=> 4-Coumarate + [Oxidized NADPH---hemoprotein reductase] + H2O (R02253, EC 1.14.14.91). Catalysed by trans-cinnamate 4-monooxygenase: 107896573, 107913579, 107916264, 107936045, 107957678.
Step 3: New starting compound: L-Tyrosine <=> 4-Coumarate. Reaction R00737. No gene is listed for this step.
Step 4: 4-Coumarate <=> p-Coumaroyl-CoA. ATP + 4-Coumarate + CoA <=> AMP + Diphosphate + p-Coumaroyl-CoA (R01616, EC 6.2.1.12). Catalysed by 4-coumarate--CoA ligase: 107886731, 107888070, 107891158, 107897473, 107906026, 107907481, 107908281, 107912089, 107913823, 107921605, 107924212, 107924716, 107927147, 107927154, 107931451, 107936009, 107938562, 107941372, 107942427, 107950562, 107958337, 107963914, 121219323, 121229197.
Step 5: p-Coumaroyl-CoA <=> 4-Hydroxycinnamyl aldehyde. 4-Hydroxycinnamyl aldehyde + CoA + NADP+ <=> p-Coumaroyl-CoA + NADPH + H+ (R01615, EC 1.2.1.44). Catalysed by cinnamoyl-CoA reductase: 107906426, 107906697, 107944619, 107950021, 107953070, 107954293, 107958455, 107959302.
Step 6: 4-Hydroxycinnamyl aldehyde <=> 4-Coumaryl alcohol. 4-Hydroxycinnamyl aldehyde + NADPH + H+ <=> 4-Coumaryl alcohol + NADP+ (R07437, EC 1.1.1.195). Catalysed by cinnamyl-alcohol dehydrogenase: 107905535, 107925008, 107929599, 107935005, 107938254, 107950586, 107953373, 107958204, 107959681, 121202969; cinnamyl-alcohol dehydrogenase: 107894114, 107902054, 107910610, 107930381, 107951045.
Step 7: From the product of step 4: p-Coumaroyl-CoA <=> 4-Coumaroylshikimate. p-Coumaroyl-CoA + Shikimate <=> CoA + 4-Coumaroylshikimate (R02416, EC 2.3.1.133). Catalysed by shikimate O-hydroxycinnamoyltransferase: 107886502, 107896899, 107898027, 107902811, 107903267, 107906402, 107906898, 107909754, 107914559, 107914646, 107915629, 107928671, 107941677, 107943497, 107946259, 107947870, 107956839, 107960291, 107960292, 107960294, 107960305, 107961082, 107961085, 107961088, 121202882, 121217577, 121229330, 121230833, 121230841.
Step 8: 4-Coumaroylshikimate <=> 5-O-Caffeoylshikimic acid. 4-Coumaroylshikimate + [Reduced NADPH---hemoprotein reductase] + Oxygen <=> 5-O-Caffeoylshikimic acid + [Oxidized NADPH---hemoprotein reductase] + H2O (R06582, EC 1.14.14.96). Catalysed by 5-O-(4-coumaroyl)-D-quinate 3'-monooxygenase: 107920919, 107935532, 107950342, 121229624.
Step 9: 5-O-Caffeoylshikimic acid <=> Caffeoyl-CoA. 5-O-Caffeoylshikimic acid + CoA <=> Caffeoyl-CoA + Shikimate (R07433, EC 2.3.1.133). Catalysed by shikimate O-hydroxycinnamoyltransferase: 107886502, 107896899, 107898027, 107902811, 107903267, 107906402, 107906898, 107909754, 107914559, 107914646, 107915629, 107928671, 107941677, 107943497, 107946259, 107947870, 107956839, 107960291, 107960292, 107960294, 107960305, 107961082, 107961085, 107961088, 121202882, 121217577, 121229330, 121230833, 121230841.
Step 10: Caffeoyl-CoA <=> Feruloyl-CoA. S-Adenosyl-L-methionine + Caffeoyl-CoA <=> S-Adenosyl-L-homocysteine + Feruloyl-CoA (R01942, EC 2.1.1.104). Catalysed by caffeoyl-CoA O-methyltransferase: 107894281, 107894282, 107898325, 107898327, 107901135, 107932849, 107933364, 107938099, 107940192, 107943854, 107945134, 107953385, 107962681.
Step 11: Feruloyl-CoA <=> Coniferyl aldehyde. Coniferyl aldehyde + CoA + NADP+ <=> Feruloyl-CoA + NADPH + H+ (R02193, EC 1.2.1.44). Catalysed by cinnamoyl-CoA reductase: 107906426, 107906697, 107944619, 107950021, 107953070, 107954293, 107958455, 107959302.
Step 12: Coniferyl aldehyde <=> Coniferyl alcohol. Coniferyl alcohol + NADP+ <=> Coniferyl aldehyde + NADPH + H+ (R02593, EC 1.1.1.195). Catalysed by cinnamyl-alcohol dehydrogenase: 107905535, 107925008, 107929599, 107935005, 107938254, 107950586, 107953373, 107958204, 107959681, 121202969; cinnamyl-alcohol dehydrogenase: 107894114, 107902054, 107910610, 107930381, 107951045.
Step 13: From the product of step 11: Coniferyl aldehyde <=> 5-Hydroxyconiferaldehyde. Coniferyl aldehyde + NADPH + H+ + Oxygen <=> 5-Hydroxyconiferaldehyde + NADP+ + H2O (R06572, EC 1.14.13.-). Catalysed by ferulate-5-hydroxylase: 107910902, 107913025, 107913532, 107918995, 107924732, 121223820.
Step 14: 5-Hydroxyconiferaldehyde <=> Sinapoyl aldehyde. 5-Hydroxyconiferaldehyde + S-Adenosyl-L-methionine <=> Sinapoyl aldehyde + S-Adenosyl-L-homocysteine (R06576, EC 2.1.1.68). Catalysed by caffeic acid 3-O-methyltransferase / acetylserotonin O-methyltransferase / flavone 3'-O-methyltransferase: 107889315, 107889317, 107891421, 107893152, 107895385, 107895907, 107909353, 107915194, 107915880, 107922183, 107929569, 107929578, 107929579, 107929580, 107936289, 107936296, 107937281, 107937285, 107939017, 107940407, 107940417, 107947186, 107948794, 121203455, 121222500, 121224358.
Step 15: Sinapoyl aldehyde <=> Sinapyl alcohol. Sinapyl alcohol + NADP+ <=> Sinapoyl aldehyde + NADPH + H+ (R03918, EC 1.1.1.195). Catalysed by cinnamyl-alcohol dehydrogenase: 107905535, 107925008, 107929599, 107935005, 107938254, 107950586, 107953373, 107958204, 107959681, 121202969; cinnamyl-alcohol dehydrogenase: 107894114, 107902054, 107910610, 107930381, 107951045.

Reaction sequence 8:
Step 1: Acetyl-CoA + Oxaloacetate <=> Citrate. Citrate + CoA <=> Acetyl-CoA + H2O + Oxaloacetate (R00351, EC 2.3.3.1). Catalysed by citrate synthase: 107905799, 107911708, 107913953, 107924402.
Step 2: Citrate <=> Isocitrate. Citrate <=> cis-Aconitate + H2O (R01325, EC 4.2.1.3). Catalysed by aconitate hydratase: 107887413, 107903915, 107909488, 107916478, 107932767, 107937864, 107943236, 107945794, 107946337, 107957204, 121211304. Then: Isocitrate <=> cis-Aconitate + H2O (R01900, EC 4.2.1.3). Catalysed by aconitate hydratase: 107887413, 107903915, 107909488, 107916478, 107932767, 107937864, 107943236, 107945794, 107946337, 107957204, 121211304. Alternatively: Citrate <=> Isocitrate (R01324, EC 4.2.1.3). Catalysed by aconitate hydratase: 107887413, 107903915, 107909488, 107916478, 107932767, 107937864, 107943236, 107945794, 107946337, 107957204, 121211304.
Step 3: Isocitrate <=> 2-Oxoglutarate. Isocitrate + NADP+ <=> Oxalosuccinate + NADPH + H+ (R01899, EC 1.1.1.42). Catalysed by isocitrate dehydrogenase: 107885926, 107888667, 107892269, 107893548, 107895258, 107897570, 107912878, 107914238, 107920416. Then: Oxalosuccinate <=> 2-Oxoglutarate + CO2 (R00268, EC 1.1.1.42). Catalysed by isocitrate dehydrogenase: 107885926, 107888667, 107892269, 107893548, 107895258, 107897570, 107912878, 107914238, 107920416. Alternatively: Isocitrate + NADP+ <=> 2-Oxoglutarate + CO2 + NADPH + H+ (R00267, EC 1.1.1.42). Catalysed by isocitrate dehydrogenase: 107885926, 107888667, 107892269, 107893548, 107895258, 107897570, 107912878, 107914238, 107920416. Alternatively: Isocitrate + NAD+ <=> 2-Oxoglutarate + CO2 + NADH + H+ (R00709, EC 1.1.1.41). Catalysed by isocitrate dehydrogenase (NAD+): 107891139, 107898537, 107921203, 107924423, 107943579, 107945101, 107945781.
Step 4: 2-Oxoglutarate + Enzyme N6-(lipoyl)lysine => [Dihydrolipoyllysine-residue succinyltransferase] S-succinyldihydrolipoyllysine. 2-Oxoglutarate + Thiamin diphosphate <=> 3-Carboxy-1-hydroxypropyl-ThPP + CO2 (R00621, EC 1.2.4.2). Catalysed by 2-oxoglutarate dehydrogenase E1 component: 107897815, 107926029, 107926030, 107959878, 107959879. Then: 3-Carboxy-1-hydroxypropyl-ThPP + Enzyme N6-(lipoyl)lysine <=> [Dihydrolipoyllysine-residue succinyltransferase] S-succinyldihydrolipoyllysine + Thiamin diphosphate (R03316, EC 1.2.4.2). Catalysed by 2-oxoglutarate dehydrogenase E1 component: 107897815, 107926029, 107926030, 107959878, 107959879. Alternatively: 2-Oxoglutarate + Enzyme N6-(lipoyl)lysine <=> [Dihydrolipoyllysine-residue succinyltransferase] S-succinyldihydrolipoyllysine + CO2 (R01700, EC 1.2.4.2). Catalysed by 2-oxoglutarate dehydrogenase E1 component: 107897815, 107926029, 107926030, 107959878, 107959879.
Step 5: [Dihydrolipoyllysine-residue succinyltransferase] S-succinyldihydrolipoyllysine => Succinyl-CoA + Enzyme N6-(dihydrolipoyl)lysine. Succinyl-CoA + Enzyme N6-(dihydrolipoyl)lysine <=> CoA + [Dihydrolipoyllysine-residue succinyltransferase] S-succinyldihydrolipoyllysine (R02570, EC 2.3.1.61). Catalysed by 2-oxoglutarate dehydrogenase E2 component (dihydrolipoamide succinyltransferase): 107900586, 107903458, 107920296, 107926318, 107932777, 107962000.
Step 6: Enzyme N6-(dihydrolipoyl)lysine <=> Enzyme N6-(lipoyl)lysine. Enzyme N6-(dihydrolipoyl)lysine + NAD+ <=> Enzyme N6-(lipoyl)lysine + NADH + H+ (R07618, EC 1.8.1.4). Catalysed by dihydrolipoyl dehydrogenase: 107888950, 107892112, 107910553, 107926533, 107943359, 107951589.
Step 7: Succinyl-CoA <=> Succinate. GTP + Succinate + CoA <=> GDP + Orthophosphate + Succinyl-CoA (R00432, EC 6.2.1.4). Catalysed by succinyl-CoA synthetase alpha subunit: 107886890, 107894049, 107909029, 107920651; succinyl-CoA synthetase beta subunit: 107952883, 107952885, 107954628, 107954629. Alternatively: ITP + Succinate + CoA <=> IDP + Orthophosphate + Succinyl-CoA (R00727, EC 6.2.1.4). Catalysed by succinyl-CoA synthetase alpha subunit: 107886890, 107894049, 107909029, 107920651; succinyl-CoA synthetase beta subunit: 107952883, 107952885, 107954628, 107954629.
Step 8: Succinate <=> Fumarate. Quinone + Succinate <=> Hydroquinone + Fumarate (R02164, EC 1.3.5.1). Catalysed by succinate dehydrogenase (ubiquinone) flavoprotein subunit: 107909390, 107926744, 107942584; succinate dehydrogenase (ubiquinone) iron-sulfur subunit: 107898491, 107920039, 107926496, 107926498, 107934384, 107941868, 107957094; succinate dehydrogenase (ubiquinone) cytochrome b560 subunit: 107897134, 107914817, sdh3 (24679528); succinate dehydrogenase (ubiquinone) subunit 4: sdh4 (24679543).
Step 9: Fumarate <=> (S)-Malate. (S)-Malate <=> Fumarate + H2O (R01082, EC 4.2.1.2). Catalysed by fumarate hydratase, class II: 107919071, 107953056, 107953588, 107954261.
Step 10: (S)-Malate <=> Oxaloacetate. (S)-Malate + NAD+ <=> Oxaloacetate + NADH + H+ (R00342, EC 1.1.1.37). Catalysed by malate dehydrogenase: 107890568, 107897068, 107936241, 107938660, 107940531, 107947482, 121220994; malate dehydrogenase: 107886143, 107903665, 107912129, 107917747, 107917950, 107922020, 107925450, 107926717, 107935268, 107948725, 107949820, 107950511, 107953505, 121202959.

Reaction sequence 9:
Step 1: Phytyl diphosphate + Homogentisate <=> 2-Methyl-6-phytylquinol. Phytyl diphosphate + Homogentisate <=> 2-Methyl-6-phytylquinol + Diphosphate + CO2 (R07500, EC 2.5.1.115). Catalysed by homogentisate phytyltransferase / homogentisate geranylgeranyltransferase: 121225293.
Step 2: 2-Methyl-6-phytylquinol <=> 2,3-Dimethyl-5-phytylquinol. 2-Methyl-6-phytylquinol + S-Adenosyl-L-methionine <=> 2,3-Dimethyl-5-phytylquinol + S-Adenosyl-L-homocysteine (R07501, EC 2.1.1.295). Catalysed by MPBQ/MSBQ methyltransferase: 107897057, 107902204, 107914985, 107915302, 107924420, 107924562, 107927797, 107941613.
Step 3: 2,3-Dimethyl-5-phytylquinol <=> gamma-Tocopherol (R07502, EC 5.5.1.24). Catalysed by tocopherol cyclase: 107900519, 107906956, 107953842, 121229241.
Step 4: gamma-Tocopherol <=> alpha-Tocopherol. S-Adenosyl-L-methionine + gamma-Tocopherol <=> S-Adenosyl-L-homocysteine + alpha-Tocopherol (R07236, EC 2.1.1.95). Catalysed by tocopherol O-methyltransferase: 107920515, 107951798, 121215348.
Step 5: From the product of step 1: 2-Methyl-6-phytylquinol <=> delta-Tocopherol (R07503, EC 5.5.1.24). Catalysed by tocopherol cyclase: 107900519, 107906956, 107953842, 121229241.
Step 6: delta-Tocopherol <=> beta-Tocopherol. delta-Tocopherol + S-Adenosyl-L-methionine <=> beta-Tocopherol + S-Adenosyl-L-homocysteine (R07504, EC 2.1.1.95). Catalysed by tocopherol O-methyltransferase: 107920515, 107951798, 121215348.
Step 7: From the substrate of step 1: Geranylgeranyl diphosphate + Homogentisate <=> 6-Geranylgeranyl-2-methylbenzene-1,4-diol. Geranylgeranyl diphosphate + Homogentisate <=> Diphosphate + 6-Geranylgeranyl-2-methylbenzene-1,4-diol + CO2 (R10708, EC 2.5.1.116). Catalysed by homogentisate phytyltransferase / homogentisate geranylgeranyltransferase: 121225293.
Step 8: 6-Geranylgeranyl-2-methylbenzene-1,4-diol <=> 6-Geranylgeranyl-2,3-dimethylbenzene-1,4-diol. S-Adenosyl-L-methionine + 6-Geranylgeranyl-2-methylbenzene-1,4-diol <=> S-Adenosyl-L-homocysteine + 6-Geranylgeranyl-2,3-dimethylbenzene-1,4-diol (R10710, EC 2.1.1.295). Catalysed by MPBQ/MSBQ methyltransferase: 107897057, 107902204, 107914985, 107915302, 107924420, 107924562, 107927797, 107941613.
Step 9: 6-Geranylgeranyl-2,3-dimethylbenzene-1,4-diol <=> gamma-Tocotrienol. gamma-Tocotrienol <=> 6-Geranylgeranyl-2,3-dimethylbenzene-1,4-diol (R10624, EC 5.5.1.24). Catalysed by tocopherol cyclase: 107900519, 107906956, 107953842, 121229241.
Step 10: gamma-Tocotrienol <=> alpha-Tocotrienol. S-Adenosyl-L-methionine + gamma-Tocotrienol <=> S-Adenosyl-L-homocysteine + alpha-Tocotrienol (R10491, EC 2.1.1.95). Catalysed by tocopherol O-methyltransferase: 107920515, 107951798, 121215348.
Step 11: From the product of step 7: 6-Geranylgeranyl-2-methylbenzene-1,4-diol <=> delta-Tocotrienol. delta-Tocotrienol <=> 6-Geranylgeranyl-2-methylbenzene-1,4-diol (R10623, EC 5.5.1.24). Catalysed by tocopherol cyclase: 107900519, 107906956, 107953842, 121229241.
Step 12: delta-Tocotrienol <=> beta-Tocotrienol. S-Adenosyl-L-methionine + delta-Tocotrienol <=> S-Adenosyl-L-homocysteine + beta-Tocotrienol (R10492, EC 2.1.1.95). Catalysed by tocopherol O-methyltransferase: 107920515, 107951798, 121215348.

Reaction sequence 10 (genes listed for only part of it):
Step 1: GTP <=> Formamidopyrimidine nucleoside triphosphate. GTP + H2O <=> Formamidopyrimidine nucleoside triphosphate (R00428, EC 3.5.4.16). Catalysed by GTP cyclohydrolase IA: 107954960, 107955397.
Step 2: Formamidopyrimidine nucleoside triphosphate <=> 2,5-Diaminopyrimidine nucleoside triphosphate. Formamidopyrimidine nucleoside triphosphate + H2O <=> 2,5-Diaminopyrimidine nucleoside triphosphate + Formate (R05046, EC 3.5.4.16). Catalysed by GTP cyclohydrolase IA: 107954960, 107955397.
Step 3: 2,5-Diaminopyrimidine nucleoside triphosphate <=> 2,5-Diamino-6-(5'-triphosphoryl-3',4'-trihydroxy-2'-oxopentyl)-amino-4-oxopyrimidine (R05048, EC 3.5.4.16). Catalysed by GTP cyclohydrolase IA: 107954960, 107955397.
Step 4: 2,5-Diamino-6-(5'-triphosphoryl-3',4'-trihydroxy-2'-oxopentyl)-amino-4-oxopyrimidine <=> 7,8-Dihydroneopterin 3'-triphosphate. 7,8-Dihydroneopterin 3'-triphosphate + H2O <=> 2,5-Diamino-6-(5'-triphosphoryl-3',4'-trihydroxy-2'-oxopentyl)-amino-4-oxopyrimidine (R04639, EC 3.5.4.16). Catalysed by GTP cyclohydrolase IA: 107954960, 107955397.
Step 5: 7,8-Dihydroneopterin 3'-triphosphate <=> Dihydroneopterin phosphate. Reaction R04638. No gene is listed for this step.
Step 6: Dihydroneopterin phosphate <=> 7,8-Dihydroneopterin. Reaction R04621. No gene is listed for this step.
- Alternative to steps 5-6: 7,8-Dihydroneopterin 3'-triphosphate <=> 7,8-Dihydroneopterin. 7,8-Dihydroneopterin 3'-triphosphate + 3 H2O <=> 7,8-Dihydroneopterin + 3 Orthophosphate (R04620, EC 3.1.3.1). Catalysed by alkaline phosphatase D: 107916826, 107920892.
Step 7: 7,8-Dihydroneopterin <=> 6-(Hydroxymethyl)-7,8-dihydropterin. 7,8-Dihydroneopterin <=> Glycolaldehyde + 6-(Hydroxymethyl)-7,8-dihydropterin (R03504, EC 4.1.2.25). Catalysed by 7,8-dihydroneopterin aldolase/epimerase/oxygenase: 107898920, 107918176, 107921273, 107949127.
Step 8: 6-(Hydroxymethyl)-7,8-dihydropterin <=> 6-Hydroxymethyl-7,8-dihydropterin diphosphate. ATP + 6-(Hydroxymethyl)-7,8-dihydropterin <=> AMP + 6-Hydroxymethyl-7,8-dihydropterin diphosphate (R03503, EC 2.7.6.3). Catalysed by 2-amino-4-hydroxy-6-hydroxymethyldihydropteridine diphosphokinase / dihydropteroate synthase: 107934766, 107946363.
Step 9: From the product of step 7: 6-(Hydroxymethyl)-7,8-dihydropterin <=> Dihydropteroate. 6-(Hydroxymethyl)-7,8-dihydropterin + 4-Aminobenzoate <=> Dihydropteroate + H2O (R03066, EC 2.5.1.15). Catalysed by 2-amino-4-hydroxy-6-hydroxymethyldihydropteridine diphosphokinase / dihydropteroate synthase: 107934766, 107946363.
Step 10: From the product of step 8: 6-Hydroxymethyl-7,8-dihydropterin diphosphate <=> Dihydropteroate. 6-Hydroxymethyl-7,8-dihydropterin diphosphate + 4-Aminobenzoate <=> Diphosphate + Dihydropteroate (R03067, EC 2.5.1.15). Catalysed by 2-amino-4-hydroxy-6-hydroxymethyldihydropteridine diphosphokinase / dihydropteroate synthase: 107934766, 107946363.
Step 11: Dihydropteroate <=> Dihydrofolate. ATP + Dihydropteroate + L-Glutamate <=> ADP + Orthophosphate + Dihydrofolate (R02237, EC 6.3.2.12, 6.3.2.17). Catalysed by folylpolyglutamate synthase: 107900458, 107900459, 107962034; dihydrofolate synthase: 107942305, 107947263, 121224364.
Step 12: Dihydrofolate <=> Tetrahydrofolate. Tetrahydrofolate + NAD+ <=> Dihydrofolate + NADH + H+ (R00936, EC 1.5.1.3). Catalysed by dihydrofolate reductase / thymidylate synthase: 107905452, 107908795, 107927990, 107928896, 107937003, 107960692. Alternatively: Tetrahydrofolate + NADP+ <=> Dihydrofolate + NADPH + H+ (R00939, EC 1.5.1.3). Catalysed by dihydrofolate reductase / thymidylate synthase: 107905452, 107908795, 107927990, 107928896, 107937003, 107960692.

Reaction sequence 11:
Step 1: beta-D-Glucose 6-phosphate <=> D-Glucono-1,5-lactone 6-phosphate. beta-D-Glucose 6-phosphate + NADP+ <=> D-Glucono-1,5-lactone 6-phosphate + NADPH + H+ (R02736, EC 1.1.1.363, 1.1.1.49). Catalysed by glucose-6-phosphate 1-dehydrogenase: 107886427, 107886719, 107888699, 107892194, 107899693, 107909547, 107912598, 107922783, 107926487, 107926532, 107927241, 107933096. Alternatively: beta-D-Glucose 6-phosphate + NAD+ <=> D-Glucono-1,5-lactone 6-phosphate + NADH + H+ (R10907, EC 1.1.1.363). Catalysed by glucose-6-phosphate 1-dehydrogenase: 107886427, 107886719, 107888699, 107892194, 107899693, 107909547, 107912598, 107922783, 107926487, 107926532, 107927241, 107933096.
Step 2: D-Glucono-1,5-lactone 6-phosphate <=> 6-Phospho-D-gluconate. D-Glucono-1,5-lactone 6-phosphate + H2O <=> 6-Phospho-D-gluconate (R02035, EC 3.1.1.31). Catalysed by 6-phosphogluconolactonase: 107887395, 107893687, 107898049, 107916982, 107920452, 107929572, 107936207, 107947200, 121230372.
Step 3: 6-Phospho-D-gluconate <=> D-Ribulose 5-phosphate. 6-Phospho-D-gluconate + NADP+ <=> D-Ribulose 5-phosphate + CO2 + NADPH + H+ (R01528, EC 1.1.1.44). Catalysed by 6-phosphogluconate dehydrogenase: 107915537, 107947079, 107947100, 107950381, 107954838, 121219495. Alternatively: 6-Phospho-D-gluconate + NAD+ <=> D-Ribulose 5-phosphate + CO2 + NADH + H+ (R10221, EC 1.1.1.343). Catalysed by 6-phosphogluconate dehydrogenase: 107915537, 107947079, 107947100, 107950381, 107954838, 121219495.
Step 4: D-Ribulose 5-phosphate <=> D-Xylulose 5-phosphate. Reaction R01529 (107895534, 107917647, 107926357, 107926380, 107926703, 107951272, 107953525, 121211034), as in step 13 of reaction sequence 6.

The pathway described above: Metabolic pathways - Gossypium hirsutum (upland cotton)
KEGG pathway ghi01100
